Cardiolipin Biosynthesis CL(14:0/15:1(11Z)/16:1(11Z)/23:1(9Z)) (PW008832)

Organism: Saccharomyces cerevisiae S288C
Source: YMDB

Proteins:
Probable 1-acyl-sn-glycerol-3-phosphate acyltransferase (SLC1, YDL052C, P33333); Glycerol-3-phosphate O-acyltransferase 1 (GPT1, YBL011W, P32784); Glycerol-3-phosphate O-acyltransferase 2 (GPT2, YKR067W, P36148); Lysophospholipid acyltransferase (ALE1, YOR175C, Q08548); CDP-diacylglycerol--glycerol-3-phosphate 3-phosphatidyltransferase (PGS1, YCL004W, P25578); Phosphatidate cytidylyltransferase (CDS1, YBR029C, P38221); Cardiolipin synthase (CRD1, YDL142C, Q07560); Lipase 5 (TGL5, YOR081C, Q12043); Lipase 4 (TGL4, YKR089C, P36165); Phosphatidylglycerophosphatase GEP4, mitochondrial (GEP4, YHR100C, P38812); Taz1p (N1NWI7); Cld1p (N1P9W4); Mitochondrial distribution and morphology protein 35 (MDM35, YKL053C-A, O60200); Mitochondrial distribution and morphology protein 10 (MDM10, YAL010C, P18409); Maintenance of mitochondrial morphology protein 1 (MMM1, YLL006W, P41800); Mitochondrial distribution and morphology protein 34 (MDM34, YGL219C, P53083); Phosphatidate cytidylyltransferase, mitochondrial (TAM41, YGR046W, P53230); Protein UPS1, mitochondrial (UPS1, YLR193C, Q05776); Lysophosphatidic acid:oleoyl-CoA acyltransferase 1 (LOA1, YPR139C, Q06508); Mitochondrial distribution and morphology protein 12 (MDM12, YOL009C, Q92328)

Metabolites:
Coenzyme A; Glycerol 3-phosphate; Pyrophosphate; LPA(16:0/0:0); Cytidine triphosphate; Palmityl-CoA; Dihydroxyacetone phosphate; Cytidine monophosphate; NADPH; NADP; hexadec-2-enoyl-CoA; palmitoyl-CoA; hydron; water; phosphate; PA(16:0/16:1(9Z)); CL(14:0/15:1(11Z)/16:1(11Z)/23:1(9Z)); 1-MLCL(0:0/16:0/16:0/16:0); 2-MLCL(16:0/16:0/16:0/0:0); CDP-DG(14:0/15:1(11Z)); CDP-DG(16:1(11Z)/23:1(9Z)); PA(14:0/15:1(11Z)); PGP(16:0/16:0); PG(16:0/16:0); Glycerone phosphate

Reactions of these enzymes among the pathway's metabolites:
1. PA(14:0/15:1(11Z)) + Hydrogen Ion + Cytidine triphosphate => Pyrophosphate + CDP-DG(14:0/15:1(11Z)); enzyme: Phosphatidate cytidylyltransferase (CDS1), Phosphatidate cytidylyltransferase, mitochondrial (TAM41)
2. CDP-DG(14:0/15:1(11Z)) + Glycerol 3-phosphate => PGP(16:0/16:0) + Hydrogen Ion + Cytidine monophosphate; enzyme: CDP-diacylglycerol--glycerol-3-phosphate 3-phosphatidyltransferase (PGS1)
3. PGP(16:0/16:0) + water => phosphate + PG(16:0/16:0); enzyme: Phosphatidylglycerophosphatase GEP4, mitochondrial (GEP4)
4. PG(16:0/16:0) + CDP-DG(16:1(11Z)/23:1(9Z)) => Cytidine monophosphate + Hydrogen Ion + CL(14:0/15:1(11Z)/16:1(11Z)/23:1(9Z)); enzyme: Cardiolipin synthase (CRD1)
5. CL(14:0/15:1(11Z)/16:1(11Z)/23:1(9Z)) => 1-MLCL(0:0/16:0/16:0/16:0); enzyme: Cld1p (N1P9W4)
6. 2-MLCL(16:0/16:0/16:0/0:0) => CL(14:0/15:1(11Z)/16:1(11Z)/23:1(9Z)); enzyme: Taz1p (N1NWI7)